Biosynthesis of various alkaloids - Sphingorhabdus sp. M41
KEGG pathway sphg00996
Organism: Sphingorhabdus sp. M41 (Prokaryotes > Bacteria > Alphaproteobacteria > Sphingorhabdus)
Genes are placed on KEGG's reference pathway by orthology. The organism may not use every step.
Class: Metabolism > Biosynthesis of other secondary metabolites

## Reactions
  Feruloyl-CoA => 4-Hydroxy-3-methoxyphenyl-beta-hydroxypropanoyl-CoA. Feruloyl-CoA + H2O <=> 4-Hydroxy-3-methoxyphenyl-beta-hydroxypropanoyl-CoA (R05772, EC 4.1.2.61). Catalysed by feruloyl-CoA hydratase/lyase: AZE99_04770.
  4-Hydroxy-3-methoxyphenyl-beta-hydroxypropanoyl-CoA <=> 4-Hydroxy-3-methoxy-benzaldehyde + Acetyl-CoA (R05773, EC 4.1.2.61). Catalysed by feruloyl-CoA hydratase/lyase: AZE99_04770.
